KBase model GCF_000185965.1, a genome-scale metabolic model of Pseudoxanthomonas suwonensis 11-1: subsystems with one or two reactions
The model file names no subsystems; reactions are grouped by the subsystem or pathway that their identifiers have in BiGG, VMH, KEGG or MetaCyc, so a group may be only a fragment of its pathway.

- H2O + ATP + GTP + Sulfate <=> Phosphate + PPi + GDP + H+ + APS in the cytosol. Sulfate adenyltransferase, encoded by PSESU_RS02325 and PSESU_RS02320.
- H2S2O3 + O-Acetyl-L-serine + trdrd => Acetate + H+ + Sulfite + L-Cysteine + trdox in the cytosol. O3-acetyl-L-serine:thiosulfate 2-amino-2-carboxyethyltransferase (reducing, L-cysteine-forming) (EC 2.5.1.47, 2.5.1.49), encoded by PSESU_RS02280 and PSESU_RS14210.
Subsystem: Cysteine Metabolism

- ATP + D-fructose-6-phosphate <=> ADP + H+ + D-fructose-1,6-bisphosphate in the cytosol. ATP:D-fructose-6-phosphate 1-phosphotransferase (EC 2.7.1.11), encoded by PSESU_RS13215.
- D-fructose-1,6-bisphosphate <=> Glycerone-phosphate + Glyceraldehyde3-phosphate in the cytosol. D-fructose-1,6-bisphosphate D-glyceraldehyde-3-phosphate-lyase (glycerone-phosphate-forming) (EC 4.1.2.13), encoded by PSESU_RS12060 and PSESU_RS00310.
Subsystem: Methane metabolism

- H2O + LACT <=> D-Glucose + Galactose in the cytosol. Lactose galactohydrolase (EC 3.2.1.108, 3.2.1.23), encoded by PSESU_RS14545 and PSESU_RS05230.
Subsystem: Alternate Carbon Metabolism

- D-Arabinose5-phosphate <=> D-Ribulose5-phosphate in the cytosol. D-arabinose-5-phosphate aldose-ketose-isomerase (EC 5.3.1.13), encoded by PSESU_RS05360.
Subsystem: superpathway of (Kdo)2-lipid A biosynthesis

- H2O + PPi => 2 Phosphate + H+ in the cytosol. diphosphate phosphohydrolase (EC 3.6.1.1), encoded by PSESU_RS06020 and PSESU_RS02270.
Subsystem: (aminomethyl)phosphonate degradation

- L-Serine + Homocysteine <=> H2O + Cystathionine in the cytosol. L-Serine hydro-lyase (adding homocysteine) (EC 4.2.1.22), encoded by PSESU_RS12360.
Subsystem: Methionine Metabolism

- H2O + D-O-Phosphoserine => Phosphate + D-Serine in the cytosol. D-O-Phosphoserine phosphohydrolase (EC 3.1.3.3), encoded by PSESU_RS11465.
Subsystem: Amino acids and related molecules

- H2O [cytosol] => H2O [extracellular space]. H2Ot5, no gene assigned.
- L-Glutamate [extracellular space] + H+ [extracellular space] <=> L-Glutamate [cytosol] + H+ [cytosol]. GLUt2, encoded by PSESU_RS03520 and PSESU_RS03880.
Subsystem: Transport, Vacuolar

- H2O + Inositol 1-phosphate => Phosphate + L-Inositol in the cytosol. 1D-myo-Inositol 1-phosphate phosphohydrolase (EC 3.1.3.25), encoded by PSESU_RS09385.
- H2O + Inositol 4-phosphate => Phosphate + L-Inositol in the cytosol. 1D-myo-Inositol 4-phosphate phosphohydrolase (EC 3.1.3.25), encoded by PSESU_RS09385.
Subsystem: Inositol phosphate metabolism

- S-Dihydroorotate + Menaquinone 8 => Orotate + Menaquinol 8 in the cytosol. dihydroorotic acid (menaquinone-8) (EC 1.3.3.1), encoded by PSESU_RS06210.
Subsystem: Purine and Pyrimidine Biosynthesis

- UDP-N-acetyl-D-mannosamine + Undecaprenyl diphospho N-acetyl-glucosamine <=> UDP + N-Acetyl-beta-D-mannosaminyl-1,4-N-acetyl-D- glucosaminyldiphosphoundecaprenol in the cytosol. UDP-N-acetyl-D-mannosamine:N-acetyl-beta-D-glucosaminyldiphosphoundecaprenol beta-1,4-N-acetylmannosaminyltransferase (EC 2.4.1.187), encoded by PSESU_RS15015.
Subsystem: poly(ribitol phosphate) wall teichoic acid biosynthesis I (B. subtilis)

- L-Glutamate + L-3-Cyanoalanine <=> H2O + gamma-Glutamyl-beta-cyanoalanine in the cytosol. (5-Glutamyl)-peptide:amino-acid 5-glutamyltransferase (EC 2.3.2.2), encoded by PSESU_RS05985 and PSESU_RS02220.
Subsystem: Cyanoamino acid metabolism

- Isopentenyldiphosphate + all-trans-Hexaprenyl diphosphate => PPi + H+ + all-trans-Heptaprenyl diphosphate in the cytosol. trans-hexaprenyltranstransferase (EC 2.5.1.-, 2.5.1.30), encoded by PSESU_RS04035.
Subsystem: Teichoic acid biosynthesis

- Glycerol-3-phosphate + strcoa => CoA + 1-octadecanoyl-sn-glycerol 3-phosphate in the cytosol. acyl-CoA:sn-glycerol-3-phosphate 1-O-acyltransferase (EC 2.3.1.15), encoded by PSESU_RS14665.
Subsystem: superpathway of phospholipid biosynthesis I (bacteria)

- Sedoheptulose 1,7-bisphosphate <=> Glycerone-phosphate + D-Erythrose4-phosphate in the cytosol. Sedoheptulose 1,7-bisphosphate D-glyceraldehyde-3-phosphate-lyase (EC 4.1.2.-, 4.1.2.13), encoded by PSESU_RS12060 and PSESU_RS00310.
- D-fructose-6-phosphate + Glyceraldehyde3-phosphate <=> D-Xylulose5-phosphate + D-Erythrose4-phosphate in the cytosol. D-Fructose 6-phosphate:D-glyceraldehyde-3-phosphate glycolaldehyde transferase (EC 2.2.1.1), encoded by PSESU_RS03525.
Subsystem: Carbon fixation in photosynthetic organisms

- ATP + NH3 + Undecaprenyl-diphospho-N-acetylmuramoyl-(N-acetylglucosamine)-L-alanyl-D-glutamyl-L-lysyl-D-alanyl-D-alanine => ADP + Phosphate + H+ + Undecaprenyl-diphospho-N-acetylmuramoyl-(N-acetylglucosamine)-L-alanyl-D-glutaminyl-L-lysyl-D-alanyl-D-alanine in the cytosol. Undecaprenyl-diphospho-N-acetylmuramoyl-(N-acetylglucosamine)- (EC 6.3.1.2), encoded by PSESU_RS00445.
Subsystem: Peptidoglycan Metabolism

- L-Arabinonate => H2O + 2-Dehydro-3-deoxy-L-pentonate in the cytosol. L-Arabinonate hydro-lyase (EC 4.2.1.25), encoded by PSESU_RS04340.
Subsystem: Ascorbate and aldarate metabolism

- H+ [extracellular space] + Uridine [extracellular space] <=> H+ [cytosol] + Uridine [cytosol]. Uridine permease, encoded by PSESU_RS02525.
Subsystem: Transport, periplasmatic

- 2 H+ + 2 O2- => O2 + H2O2 in the cytosol. Superoxide:superoxide oxidoreductase (EC 1.15.1.1), encoded by PSESU_RS07330 or PSESU_RS04175 or PSESU_RS00475.
Subsystem: superoxide radicals degradation

- H2O + GTP => Formate + H+ + 7,8-Dihydroneopterin 3'-triphosphate in the cytosol. GTP 7,8-8,9-dihydrolase (EC 3.5.4.16), encoded by PSESU_RS15160 or PSESU_RS06070.
- 1-4-Dihydroxy-2-naphthoate + Farnesylfarnesylgeraniol => CO2 + PPi + 2-Demethylmenaquinol 8 in the cytosol. 1,4-dihydroxy-2-naphthoate octaprenyltransferase (EC 2.5.1.74), no gene assigned.
Subsystem: superpathway of chorismate metabolism

- Fumarate + Menaquinol 8 <=> Succinate + Menaquinone 8 in the cytosol. fumarate reductase (EC 1.3.99.1), encoded by PSESU_RS06505 or (PSESU_RS06500 and PSESU_RS06495) or (PSESU_RS06510 and PSESU_RS06505).
- Fumarate + 2-Demethylmenaquinol 8 <=> Succinate + 2-Demethylmenaquinone 8 in the cytosol. fumarate reductase (EC 1.3.99.1), encoded by PSESU_RS06505 or (PSESU_RS06500 and PSESU_RS06495) or (PSESU_RS06510 and PSESU_RS06505).
Subsystem: Citric Acid Cycle

- NADH [cytosol] + 4.5 H+ [cytosol] + Ubiquinone-8 [cytosol] <=> NAD [cytosol] + 3.5 H+ [extracellular space] + Ubiquinol-8 [cytosol]. NADH dehydrogenase (ubiquinone-8 & 3.5 protons) (EC 1.6.5.3), encoded by PSESU_RS00715 or (PSESU_RS09270 and PSESU_RS09260 and PSESU_RS09240 and PSESU_RS09210 and PSESU_RS09235 and PSESU_RS09230 and PSESU_RS09250 and PSESU_RS09215 and PSESU_RS09220 and PSESU_RS09205 and PSESU_RS09265 and PSESU_RS09255 and PSESU_RS09225 and PSESU_RS09245).
Subsystem: Oxidoreduction of electron transfer metabolites

- Isopentenyldiphosphate + Farnesyldiphosphate => PPi + H+ + trans,trans,cis-Geranylgeranyl diphosphate in the cytosol. Farnesyl diphosphate:Isopentenyl diphosphate farnesyl cistransferase (EC 2.5.1.-), encoded by PSESU_RS04500.
Subsystem: rubber biosynthesis

- 3 H+ + kdo2-lipid a + ADP-L-glycero-D-manno-heptose => ADP + heptosyl-kdo2-lipidA in the cytosol. heptosyltransferase I (LPS core synthesis) (EC 2.4.-.-), no gene assigned.
- ADP-L-glycero-D-manno-heptose + heptosyl-kdo2-lipidA <=> ADP + heptosyl-heptosyl-kdo2-lipidA in the cytosol. heptosyltransferase II (LPS core synthesis) (EC 2.-.-.-), encoded by PSESU_RS10160.
Subsystem: Lipid A-core biosynthesis (E. coli K-12)

- H2O + FAD + H+ + D-Alanine <=> NH3 + Pyruvate + FADH2 in the cytosol. D-Amino acid dehydrogenase (EC 1.4.99.1), encoded by PSESU_RS01445 and PSESU_RS11095.
Subsystem: Alanine and Aspartate Metabolism

- NADH + H+ + (2E)-Hexadecenoyl-CoA => NAD + Palmitoyl-CoA in the cytosol. acyl-CoA dehydrogenase (hexadecanoyl-CoA), encoded by PSESU_RS02620.
Subsystem: Lipids

- NAD + 6-Phospho-D-gluconate <=> NADH + CO2 + D-Ribulose5-phosphate in the cytosol. rxn11040 (EC 1.1.1.343, 1.1.1.44), encoded by PSESU_RS12870.
Subsystem: heterolactic fermentation

- ADP [cytosol] + Phosphate [cytosol] + 4 H+ [extracellular space] <=> H2O [cytosol] + ATP [cytosol] + 3 H+ [cytosol]. F(1)-ATPase (EC 3.6.3.14, 7.1.2.2), encoded by PSESU_RS01580 and PSESU_RS01585 and PSESU_RS01575 and PSESU_RS01595 and PSESU_RS01590.
Subsystem: ATP biosynthesis

- S-Adenosyl-L-methionine + UroporphyrinogenIII <=> S-Adenosyl-homocysteine + H+ + Precorrin 1 in the cytosol. S-adenosyl-L-methionine:uroporphyrinogen-III C-methyltransferase (EC 2.1.1.107), encoded by PSESU_RS01850 and PSESU_RS02285 and PSESU_RS14780.
- S-Adenosyl-L-methionine + Precorrin 1 <=> S-Adenosyl-homocysteine + Precorrin 2 in the cytosol. S-adenosyl-L-methionine:precorrin-1 C-methyltransferase (EC 2.1.1.107), encoded by PSESU_RS01850 and PSESU_RS02285 and PSESU_RS14780.
Subsystem: adenosylcobalamin biosynthesis II (aerobic)

- L-Alanine <=> D-Alanine in the cytosol. alanine racemase (EC 5.1.1.1), encoded by PSESU_RS01450.
- ATP + 2 D-Alanine => ADP + Phosphate + H+ + Ala-Ala in the cytosol. D-AlanineD-Alanine ligase (ADP-forming) (EC 6.3.2.4), no gene assigned.
Subsystem: D-Alanine metabolism

- ATP + CoA + Acetoacetate => PPi + AMP + H+ + Acetoacetyl-CoA in the cytosol. Acetoacetate:CoA ligase (AMP-forming) (EC 6.2.1.16), encoded by PSESU_RS08530.
Subsystem: Butanoate metabolism

- NADH + H+ + Ubiquinone-8 => NAD + Ubiquinol-8 in the cytosol. dihydronicotinamide adenine dinucleotide-coenzyme Q reductase (EC 1.6.5.2, 1.6.5.3, 1.6.5.9), encoded by PSESU_RS13840.
- Succinate + Ubiquinone-8 <=> Fumarate + Ubiquinol-8 in the cytosol. fumarate reductase complex (i.e. FRD, involved in anaerobic respiration, repressed in aerobic respiration) (EC 1.3.5.1, 1.3.99.1), encoded by PSESU_RS06505 or (PSESU_RS06500 and PSESU_RS06495) or (PSESU_RS06510 and PSESU_RS06505).
Subsystem: aerobic respiration I (cytochrome c)

- Isopentenyldiphosphate + Geranylgeranyl diphosphate => PPi + H+ + pendp in the cytosol. geranylgeranyl-diphosphate:isopentenyl-diphosphate transtransferase (EC 2.5.1.81), encoded by PSESU_RS04035.
Subsystem: ophiobolin F biosynthesis

- UDP-N-acetylglucosamine + Undecaprenylphosphate <=> UMP + Undecaprenyl diphospho N-acetyl-glucosamine in the cytosol. UDP-N-acetyl-D-glucosamine:undecaprenyl-phosphate N-acetyl-D-glucosamine phosphotransferase (EC 2.7.8.33), encoded by PSESU_RS07015.
Subsystem: enterobacterial common antigen biosynthesis

- Isopentenyldiphosphate + pendp => PPi + H+ + all-trans-Hexaprenyl diphosphate in the cytosol. PPTT (EC 2.5.1.-, 2.5.1.33), encoded by PSESU_RS04035.
Subsystem: Quinone Biosynthesis

- NADH + H+ + (2E)-Hexenoyl-CoA => NAD + Hexanoyl-CoA in the cytosol. trans-2-hexenoyl-CoA  reductase (NAD+) (EC 1.3.1.44), encoded by PSESU_RS02620.
Subsystem: pyruvate fermentation to hexanol (engineered)

- ATP + CoA + ocdca => PPi + AMP + H+ + strcoa in the cytosol. acyl-coenzyme A ligase (EC 6.2.1.3), encoded by PSESU_RS08530.
- ATP + CoA + Myristic acid => PPi + AMP + H+ + Myristoyl-CoA in the cytosol. acyl-coenzyme A ligase (EC 6.2.1.3), encoded by PSESU_RS08530.
Subsystem: long-chain fatty acid activation

- Succinate + H+ + Cystathionine <=> L-Cysteine + O-Succinyl-L-homoserine in the cytosol. O-Succinyl-L-homoserine succinate-lyase (adding cysteine) (EC 2.5.1.48), encoded by PSESU_RS03765.
Subsystem: Methionine and cysteine metabolism

- NAD + 3-Hydroxyisobutyrate <=> NADH + H+ + 3-Oxo-2-methylpropanoate in the cytosol. 3-Hydroxy-2-methylpropanoate:NAD+ oxidoreductase (EC 1.1.1.31), encoded by PSESU_RS09040 and PSESU_RS09990 and PSESU_RS07035.
Subsystem: Valine, leucine, and isoleucine metabolism

- Fumarate + FADH2 => FAD + Succinate + H+ in the cytosol. Succinate:(acceptor) oxidoreductase (EC 1.3.99.1), encoded by PSESU_RS06495 or PSESU_RS06500 or (PSESU_RS06510 and PSESU_RS06505).
Subsystem: Carbon fixation pathways in prokaryotes

- NAD + Glycerol <=> NADH + H+ + D-Glyceraldehyde in the cytosol. Glycerol:NAD+ oxidoreductase (EC 1.1.1.-, 1.1.1.1, 1.1.1.21), encoded by PSESU_RS08985.
- H2O + NAD + D-Glyceraldehyde => NADH + 2 H+ + Glycerate in the cytosol. D-Glyceraldehyde:NAD+ oxidoreductase (EC 1.2.1.3), encoded by PSESU_RS14200 and PSESU_RS10615 and PSESU_RS12475.
Subsystem: Glycerolipid metabolism

- NAD + CoA + 2-Oxoglutarate <=> NADH + CO2 + Succinyl-CoA in the cytosol. 2-Oxoglutarate dehydrogenase complex (EC 1.2.1.M9, 1.2.4.2, 1.8.1.4), encoded by PSESU_RS08960 or PSESU_RS08970 or PSESU_RS08965.
Subsystem: superpathway of cytosolic glycolysis (plants), pyruvate dehydrogenase and TCA cycle

- UDP-glucose + D-glucose-6-phosphate <=> UDP + Trehalose 6-phosphate in the cytosol. UDPglucose:D-glucose-6-phosphate 1-alpha-D-glucosyltransferase (EC 2.4.1.15), encoded by PSESU_RS02800.
Subsystem: trehalose biosynthesis I

- AMP + Triphosphate <=> ADP + PPi in the cytosol. adenylate kinase (Inorganic triphosphate), encoded by PSESU_RS13210.
Subsystem: Nucleotide Metabolism

- H2O + 4-Nitrophenyl phosphate => Phosphate + PNP in the cytosol. 4-Nitrophenyl phosphate phosphohydrolase (EC 3.1.3.1, 3.1.3.2, 3.1.3.41), encoded by PSESU_RS08070 and PSESU_RS03875.
Subsystem: Aminobenzoate degradation

- S-Dihydroorotate + Ubiquinone-8 => Orotate + Ubiquinol-8 in the cytosol. (S)-dihydroorotate:quinone oxidoreductase (EC 1.3.3.1, 1.3.5.2), encoded by PSESU_RS06210.
Subsystem: superpathway of histidine, purine, and pyrimidine biosynthesis

- K+ [extracellular space] <=> K+ [cytosol]. Potassium uptake (EC 1.A.1.-.-), encoded by PSESU_RS04890.
Subsystem: Transport, Outer Membrane Porin

- NADP + H+ + Reducedferredoxin <=> NADPH + Oxidizedferredoxin in the cytosol. Ferredoxin:NADP+ oxidoreductase (EC 1.18.1.2), encoded by PSESU_RS06925.
Subsystem: Respiration

- ATP + Sedoheptulose7-phosphate <=> ADP + H+ + Sedoheptulose 1,7-bisphosphate in the cytosol. ATP:Sedoheptulose 7-phosphate 1-phosphotransferase (EC 2.7.1.11), encoded by PSESU_RS13215.
Subsystem: sedoheptulose bisphosphate bypass

- ATP + Formate + GAR => ADP + Phosphate + H+ + N-Formyl-GAR in the cytosol. glycinamide ribonucleotide transformylase (EC 2.1.2.-), encoded by PSESU_RS10735.
Subsystem: superpathway of purine nucleotides de novo biosynthesis II

- NADP + D-glucose-6-phosphate <=> NADPH + H+ + 6-phospho-D-glucono-1-5-lactone in the cytosol. D-glucose-6-phosphate:NADP+ 1-oxidoreductase (EC 1.1.1.363, 1.1.1.49), encoded by PSESU_RS06480.
Subsystem: pentose phosphate pathway (oxidative branch) I

- ATP + CoA + Propionate <=> PPi + AMP + H+ + Propionyl-CoA in the cytosol. Propanoate:CoA ligase (AMP-forming) (EC 6.2.1.1, 6.2.1.17), encoded by PSESU_RS11530.
Subsystem: beta-alanine biosynthesis II

- ATP + CoA + octadecenoate => PPi + AMP + Octadecenoyl-CoA in the cytosol. fatty-acid--CoA ligase (octadecenoate), encoded by PSESU_RS08530.
Subsystem: Fatty acid activation

- Pyruvate + L-Aspartate4-semialdehyde => 2 H2O + H+ + Dihydrodipicolinate in the cytosol. L-Aspartate-4-semialdehyde hydro-lyase (adding pyruvate and cyclizing) (EC 4.2.1.52), no gene assigned.
Subsystem: L-lysine biosynthesis I

- NADPH + NH3 + 2 H+ + tetrahydrodipicolinate => NADP + meso-2,6-Diaminopimelate in the cytosol. diaminopimelate dehydrogenase, no gene assigned.
Subsystem: Threonine and Lysine Metabolism

- 16 NADPH + 15 H+ + Acetoacetyl-ACP + 7 Malonyl-acyl-carrierprotein- => 8 H2O + 16 NADP + 7 CO2 + 7 ACP + Octadecanoyl-ACP in the cytosol. Fatty acid biosynthesis (n-C18:0), no gene assigned.
Subsystem: Fatty acid synthesis